Propanoate metabolism in Homo sapiens
Subsystem of blankName (saracardoso/Metabolic_Models), a genome-scale metabolic model of Homo sapiens. It holds 21 reactions and 45 genes.

- ATP + CoA + propanoate => AMP + PPi + propanoyl-CoA in the cytosol. MAR00153 (EC 6.2.1.17, 6.2.1.1, 3.1.2.2), encoded by ACSS3 or ACSS2 or ACSS1. PMID 11013297, 11013297, 10843999, 11150295, 1924964, 2009071, 7341659. Closed in the default model.
- AMP + H+ + propanoyl-CoA => CoA + propinol adenylate in the cytosol. MAR04331 (EC 6.2.1.17, 6.2.1.1), encoded by ACSS3 or ACSS2 or ACSS1. PMID 10843999, 1924964, 2009071, 2884217, 7341659. Closed in the default model.
- H2O + OAA + propanoyl-CoA => 2-methylcitrate + CoA + H+ in the cytosol. MAR08078, no gene assigned.
- 2-oxobutyrate + CoA + NAD+ => CO2 + NADH + propanoyl-CoA in the mitochondria. MAR03800 (EC 1.2.7.2), encoded by BCKDHB and DLD and DBT and BCKDHA. PMID 2649080, 283398, 3718468, 9381974. Closed in the default model.
- FAD + propanoyl-CoA => acrylyl-CoA + FADH2 in the mitochondria. MAR03212 (EC 1.3.99.3), encoded by ACAD10 or ACADM or ACADS or ACAD8 or ACAD9 or ACADSB or ACAD11.
- AMP + PPi + propanoyl-CoA => ATP + CoA + propanoate in the mitochondria. MAR03797 (EC 6.2.1.17), encoded by ACSS3 or ACSS2 or ACSS1. PMID 10843999, 11150295, 1924964, 2009071, 7341659. Closed in the default model.
- ATP + H+ + propanoate => PPi + propinol adenylate in the mitochondria. MAR04460 (EC 6.2.1.1, 6.2.1.17), encoded by ACSS3 or ACSS2 or ACSS1. PMID 10843999, 1924964, 2009071, 2884217, 7341659. Closed in the default model.
- 2 propanoyl-CoA <=> CoA + 2-Methyl-3-Oxo-Valeryl Coenzyme A in the mitochondria. Formation of 2-Methyl-3-Oxo-Valeryl Coa (EC 2.3.1.9), encoded by ACAT1.
- H2O + 2-Methyl-3-Oxo-Valeryl Coenzyme A => CoA + H+ + 2-Methyl-3-Oxo-Valerate in the mitochondria. Formation of 2-Methyl-3-Oxo-Valerate, no gene assigned.
- H+ + malonyl-CoA => acetyl-CoA + CO2 in the cytosol. MAR04105 (EC 4.1.1.9), encoded by MLYCD. PMID 101148, 10455107, 15003260, 4180063, 4731972, 5578610, 9869665.
- H+ + malonyl-CoA => acetyl-CoA + CO2 in the mitochondria. MAR04106 (EC 4.1.1.9), encoded by MLYCD. PMID 101148, 10455107, 15003260, 4180063, 4731972, 5578610, 9869665.
- H+ + malonyl-CoA => acetyl-CoA + CO2 in the peroxisome. MAR04107 (EC 4.1.1.9), encoded by MLYCD. PMID 101148, 10455107, 15003260, 4180063, 4731972, 5578610, 9869665.
- ATP + H+ + propanoate => PPi + propinol adenylate in the cytosol. MAR04459 (EC 6.2.1.1, 6.2.1.17), encoded by ACSS3 or ACSS2 or ACSS1. PMID 10843999, 1924964, 2009071, 2884217, 7341659. Closed in the default model.
- acetoacetate + H+ => acetone + CO2 in the mitochondria. MAR04464 (EC 4.1.1.4), no gene assigned. PMID 4076528, 4624981, 963888.
- 3-hydroxypropionyl-CoA + H2O => CoA + H+ + hydracrylate in the mitochondria. MAR04741 (EC 3.1.2.4), encoded by HIBCH. PMID 10989434, 8188708, 8824301.
- hydracrylate + NAD+ => 3-oxopropanoate + H+ + NADH in the mitochondria. MAR04497 (EC 1.1.1.59), encoded by DHCR24. PMID 13672942.
- 3-oxopropanoate + CoA + NAD+ => acetyl-CoA + CO2 + NADH in the mitochondria. MAR04282 (EC 1.2.1.18, 1.2.1.27), encoded by ALDH6A1. PMID 10989432, 1527093, 2768248, 4285894.
- 2 H+ + malonyl-CoA + NADPH => H2O + NADP+ + 3-oxopropionyl-CoA in the mitochondria. MAR09803, no gene assigned. Closed in the default model.
- 3-hydroxypropionyl-CoA + NADP+ => H+ + NADPH + 3-oxopropionyl-CoA in the mitochondria. MAR09804 (EC 1.1.1.-), encoded by HSD17B14 or HSD3B7 or DHRS2 or HTATIP2 or RDH10 or MDH1B or RDH12 or CBR4 or CTBP1 or RDH13 or BDH2 or HSD11B1L or SDR9C7 or SDR16C5 or HSD11B2 or SDR42E2 or SDR42E1 or WWOX or AKR1C1 or ADH5 or AKR1B10 or HSD17B11 or AKR1C4 or HSD17B8 or AKR1B15 or RDH14. Closed in the default model.
- ATP + CoA + propanoate => ADP + Pi + propanoyl-CoA in the cytosol. Acetate Coenzyme A Ligase (ADP-Forming) (EC 6.2.1.13), encoded by ACSS2. PMID 10843999.
- H+ + NADH + 2-Methyl-3-Oxo-Valerate <=> NAD+ + 2-Methyl-3-Hydroxy-Valerate in the cytosol. Formation of 2-Methyl-3-Hydroxy-Valerate, no gene assigned.

Genes: ACSS3, ACSS2, ACSS1, ACAD10, ACADM, ACADS, ACAD8, ACAD9, ACADSB, ACAD11, BCKDHB, DLD, DBT, BCKDHA, MLYCD, ALDH6A1, DHCR24, HIBCH, HSD17B14, HSD3B7, DHRS2, HTATIP2, RDH10, MDH1B, RDH12, CBR4, CTBP1, RDH13, BDH2, HSD11B1L, SDR9C7, SDR16C5, HSD11B2, SDR42E2, SDR42E1, WWOX, AKR1C1, ADH5, AKR1B10, HSD17B11, AKR1C4, HSD17B8, AKR1B15, RDH14, ACAT1